# De Novo Triacylglycerol Biosynthesis TG(16:1(9Z)/20:2(11Z,14Z)/22:0) (SMP0074433, PW075449)

Organism: Bos taurus
Category: Metabolic

## Description
A triglyceride (TG, triacylglycerol, TAG, or triacylglyceride) is an ester derived from glycerol and three fatty acids. Triglycerides are the main constituents of body fat in humans and other animals, as well as vegetable fat. They are also present in the blood to enable the bidirectional transference of adipose fat and blood glucose from the liver, and are a major component of human skin oils (Wikipedia). De novo biosynthesis of triglycerides is also known as the phosphatidic acid pathway, and it is mainly associated with the liver and adipose tissue. All membrane-localized enzymes are coloured dark green in the image. First, dihydroxyacetone phosphate (or glycerone phosphate) from glycolysis is used by the cytosolic enzyme glycerol-3-phosphate dehydrogenase [NAD(+)] to synthesize sn-glycerol 3-phosphate. Second, the mitochondrial outer membrane enzyme glycerol-3-phosphate acyltransferase esterifies an acyl-group to the sn-1 position of sn-glycerol 3-phosphate to form 1-acyl-sn-glycerol 3-phosphate (lysophosphatidic acid or LPA). The next three steps are localized to the endoplasmic reticulum membrane. The enzyme 1-acyl-sn-glycerol-3-phosphate acyltransferase converts LPA into phosphatidic acid (1,2-diacyl-sn-glycerol 3-phosphate) by esterifying an acyl-group to the sn-2 position of the glycerol backbone. Next, magnesium-dependent phosphatidate phosphatase catalyzes the conversion of phosphatidic acid into diacylglycerol. Last, the enzyme diacylglycerol O-acyltransferase synthesizes triacylglycerol from diacylglycerol and a fatty acyl-CoA.

## Proteins
Glycerol-3-phosphate dehydrogenase [NAD(+)], cytoplasmic (GPD1, Q5EA88); Dihydroxyacetone phosphate acyltransferase (GNPAT, A4IF87); Lipin 1 (LPIN1, E1BPE8); Diacylglycerol O-acyltransferase 1 (DGAT1, Q8MK44); 1-acyl-sn-glycerol-3-phosphate acyltransferase alpha (AGPAT1, Q95JH2)

## Metabolites
Coenzyme A; DG(16:1(9Z)/20:2(11Z,14Z)/0:0); Dihydroxyacetone phosphate; Docosanoyl-CoA; Eicosadienoyl-CoA; Glycerol 3-phosphate; Hydrogen Ion; LPA(16:1(9Z)/0:0); NAD; NADH; PA(16:1(9Z)/20:2(11Z,14Z)); Palmitoleyl-CoA; Phosphate; TG(16:1(9Z)/20:2(11Z,14Z)/22:0); Water

## Reactions
1. NADH + Dihydroxyacetone phosphate + Hydrogen Ion => NAD + Glycerol 3-phosphate; enzyme: Glycerol-3-phosphate dehydrogenase [NAD(+)], cytoplasmic (GPD1)
2. Palmitoleyl-CoA + Glycerol 3-phosphate => Coenzyme A + LPA(16:1(9Z)/0:0); enzyme: Dihydroxyacetone phosphate acyltransferase (GNPAT)
3. Transport: LPA(16:1(9Z)/0:0) [Mitochondrial Outer Membrane] => LPA(16:1(9Z)/0:0) [Endoplasmic Reticulum Membrane]
4. LPA(16:1(9Z)/0:0) + Eicosadienoyl-CoA => Coenzyme A + PA(16:1(9Z)/20:2(11Z,14Z)); enzyme: 1-acyl-sn-glycerol-3-phosphate acyltransferase alpha (AGPAT1)
5. Water + PA(16:1(9Z)/20:2(11Z,14Z)) => DG(16:1(9Z)/20:2(11Z,14Z)/0:0) + Phosphate; enzyme: Lipin 1 (LPIN1)
6. DG(16:1(9Z)/20:2(11Z,14Z)/0:0) + Docosanoyl-CoA => Coenzyme A + TG(16:1(9Z)/20:2(11Z,14Z)/22:0); enzyme: Diacylglycerol O-acyltransferase 1 (DGAT1)

## Linked pathways
Glycolysis via Dihydroxyacetone phosphate

## References
PMID 8944226